One subsystem of universe_grampos (cdanielmachado/carveme), a genome-scale metabolic model of an organism or community that the file does not name: 4 reactions.
The model file names no subsystems; reactions are grouped by the subsystem or pathway that their identifiers have in BiGG, VMH, KEGG or MetaCyc, so a group may be only a fragment of its pathway.

1. 2 aminoethylphosphonate pyruvate transaminase
   2-Aminoethylphosphonate + Pyruvate <=> L-Alanine + Phosphonoacetaldehyde + H+  (cytosol)

2. Phosphonoaldehyde dehydrogenase   NADH
   NADH + O2 + Phosphonoacetaldehyde <=> H2O + NAD+ + Phosphonoacetate  (cytosol)

3. Phosphonoacetate hydrolase
   H2O + Phosphonoacetate => Acetate + Phosphate  (cytosol)

4. Phosphonoacetaldehyde hydrolase
   H2O + Phosphonoacetaldehyde => Acetaldehyde + Phosphate  (cytosol)

Subsystem: Phosphonate and phosphinate metabolism